One subsystem of Path2Models BMID000000140985, a genome-scale metabolic model of Sorangium cellulosum (strain So ce56): 10 reactions and 8 genes.
The model assigns no subsystems; reactions are grouped by the KEGG pathway of their KEGG reaction, so a group may be only a fragment of its pathway. Arrows are two-way because the pipeline did not curate directions.

reaction | equation | compartment | EC | gene rule | PMID
D-glyceraldehyde-3-phosphate aldose-ketose-isomerase | glycerone phosphate ⇌ D-glyceraldehyde 3-phosphate | intracellular | 5.3.1.1 | sce7348 | -
1D-myo-inositol-3-phosphate lyase (isomerizing) | beta-D-glucose 6-phosphate(2-) ⇌ 1D-myo-inositol 3-phosphate(2-) | intracellular | 5.5.1.4 | sce1804 | -
1D-myo-Inositol 3-phosphate phosphohydrolase | H2O + 1D-myo-inositol 3-phosphate(2-) ⇌ myo-inositol + phosphate | intracellular | 3.1.3.25 | sce7632 | -
1D-myo-Inositol 4-phosphate phosphohydrolase | H2O + 1D-myo-inositol 4-phosphate(2-) ⇌ myo-inositol + phosphate | intracellular | 3.1.3.25 | sce7632 | -
1D-myo-Inositol 1-phosphate phosphohydrolase | H2O + 1D-myo-inositol 1-phosphate(2-) ⇌ myo-inositol + phosphate | intracellular | 3.1.3.25 | sce7632 | -
1-Phosphatidyl-D-myo-inositol inositolphosphohydrolase | H2O + a 1-phosphatidyl-1D-myo-inositol ⇌ 1,2-diacyl-sn-glycerol + 1D-myo-inositol 1-phosphate(2-) | intracellular | 3.1.4.3, 4.6.1.13 | sce3773 or sce6979 or sce7154 | -
scyllo-inositol:NAD+ oxidoreductase | scyllo-inositol + NAD(+) ⇌ H(+) + NADH(2-) + 2,4,6/3,5-pentahydroxycyclohexanone | intracellular | 1.1.1.- | sce9140 | -
scyllo-inositol:NADP+ oxidoreductase | scyllo-inositol + NADP(+) ⇌ H(+) + NADPH + 2,4,6/3,5-pentahydroxycyclohexanone | intracellular | 1.1.1.- | sce9140 | -
3-Oxopropanoate:NAD+ oxidoreductase (decarboxylating, CoA-acetylating) | CoA + 3-oxopropanoate + NAD(+) ⇌ NADH(2-) + CO(2) + acetyl-CoA(4-) | intracellular | 1.2.1.-, 1.2.1.18, 1.2.1.27 | sce6401 | -
3-Oxopropanoate:NADP+ oxidoreductase (decarboxylating, CoA-acetylating) | CO(2) + acetyl-CoA(4-) + NADPH ⇌ CoA + 3-oxopropanoate + NADP(+) | intracellular | 1.2.1.-, 1.2.1.18 | sce6401 | -

Genes: sce7348, sce6401, sce7632, sce1804, sce3773, sce6979, sce7154, sce9140

Subsystem: Inositol phosphate metabolism